# Cardiolipin Biosynthesis CL(22:6(4Z,7Z,10Z,13Z,16Z,19Z)/18:2(9Z,12Z)/16:1(9Z)/22:5(4Z,7Z,10Z,13Z,16Z)) (SMP0325677)

Organism: Mus musculus
Category: Metabolite Pathway / Metabolic

## Summary
Cardiolipin (CL) is an important component of the inner mitochondrial membrane where it constitutes about 20% of the total lipid composition. It is essential for the optimal function of numerous enzymes that are involved in mitochondrial energy metabolism (Wikipedia). Cardiolipin biosynthesis occurs mainly in the mitochondria, but there also exists an alternative synthesis route for CDP-diacylglycerol that takes place in the endoplasmic reticulum. This second route may supplement this pathway. All membrane-localized enzymes are coloured dark green in the image. First, dihydroxyacetone phosphate (or glycerone phosphate) from glycolysis is used by the cytosolic enzyme glycerol-3-phosphate dehydrogenase [NAD(+)] to synthesize sn-glycerol 3-phosphate. Second, the mitochondrial outer membrane enzyme glycerol-3-phosphate acyltransferase esterifies an acyl-group to the sn-1 position of sn-glycerol 3-phosphate to form 1-acyl-sn-glycerol 3-phosphate (lysophosphatidic acid or LPA). Third, the enzyme 1-acyl-sn-glycerol-3-phosphate acyltransferase converts LPA into phosphatidic acid (PA or 1,2-diacyl-sn-glycerol 3-phosphate) by esterifying an acyl-group to the sn-2 position of the glycerol backbone. PA is then transferred to the inner mitochondrial membrane to continue cardiolipin synthesis. Fourth, magnesium-dependent phosphatidate cytidylyltransferase catalyzes the conversion of PA into CDP-diacylglycerol. Fifth, CDP-diacylglycerol--glycerol-3-phosphate 3-phosphatidyltransferase synthesizes phosphatidylglycerophosphate (PGP). Sixth, phosphatidylglycerophosphatase and protein-tyrosine phosphatase dephosphorylates PGP to form phosphatidylglycerol (PG). Last, cardiolipin synthase catalyzes the synthesis of cardiolipin by transferring a phosphatidyl group from a second CDP-diacylglycerol to PG. It requires a divalent metal cation cofactor.

## Reactions among these elements
1. Dihydroxyacetone phosphate + NADH => Glycerol 3-phosphate + NAD; catalysed by Glycerol-3-phosphate dehydrogenase [NAD(+)], cytoplasmic (Gpd1)
2. Docosahexaenoyl-CoA + Glycerol 3-phosphate => Coenzyme A + LysoPA(22:6(4Z,7Z,10Z,13Z,16Z,19Z)/0:0); catalysed by Glycerol-3-phosphate acyltransferase (Gpam)
3. LysoPA(22:6(4Z,7Z,10Z,13Z,16Z,19Z)/0:0) + Linoleoyl-CoA => PA(22:6(4Z,7Z,10Z,13Z,16Z,19Z)/18:2(9Z,12Z)) + Coenzyme A; catalysed by 1-Acyl-sn-glycerol-3-phosphate acyltransferase epsilon (Agpat5)
4. Cytidine triphosphate + PA(22:6(4Z,7Z,10Z,13Z,16Z,19Z)/18:2(9Z,12Z)) => Pyrophosphate + CDP-DG(22:6(4Z,7Z,10Z,13Z,16Z,19Z)/18:2(9Z,12Z)); catalysed by Phosphatidate cytidylyltransferase 2 (Cds2)
5. CDP-DG(22:6(4Z,7Z,10Z,13Z,16Z,19Z)/18:2(9Z,12Z)) + Glycerol 3-phosphate => PGP(22:6(4Z,7Z,10Z,13Z,16Z,19Z)/18:2(9Z,12Z)) + Cytidine monophosphate; catalysed by CDP-diacylglycerol--glycerol-3-phosphate 3-phosphatidyltransferase, mitochondrial (Pgs1)

## Proteins
Glycerol-3-phosphate dehydrogenase [NAD(+)], cytoplasmic (Gpd1, P13707); Glycerol-3-phosphate dehydrogenase [NAD(+)], cytoplasmic (Gpd1, Q5DTS5); 1-Acyl-sn-glycerol-3-phosphate acyltransferase epsilon (Agpat5, Q9D1E8); 1-acyl-sn-glycerol-3-phosphate acyltransferase epsilon (Agpat5, Q8CGN6); Phosphatidate cytidylyltransferase 2 (Cds2, Q99L43); Phosphatidate cytidylyltransferase 2 (Cds2, Q6NSU1); CDP-diacylglycerol--glycerol-3-phosphate 3-phosphatidyltransferase, mitochondrial (Pgs1, Q8BHF7); CDP-diacylglycerol--glycerol-3-phosphate 3-phosphatidyltransferase, mitochondrial (Pgs1, Q8R4R7); Phosphatidylglycerophosphatase and protein-tyrosine phosphatase 1 (Ptpmt1, Q66GT5); Phosphatidylglycerophosphatase and protein-tyrosine phosphatase 1 (Ptpmt1, Q9D622); Glycerol-3-phosphate acyltransferase; Cardiolipin synthase

## Genes in the diagram
Gpam, Crls1

## Metabolites
CDP-DG(16:1(9Z)/22:5(4Z,7Z,10Z,13Z,16Z)); CDP-DG(22:6(4Z,7Z,10Z,13Z,16Z,19Z)/18:2(9Z,12Z)); Coenzyme A; Cytidine monophosphate; Cytidine triphosphate; Dihydroxyacetone phosphate; Docosahexaenoyl-CoA; Glycerol 3-phosphate; Hydrogen Ion; Linoleoyl-CoA; LysoPA(22:6(4Z,7Z,10Z,13Z,16Z,19Z)/0:0); NAD; NADH; PA(22:6(4Z,7Z,10Z,13Z,16Z,19Z)/18:2(9Z,12Z)); PG(16:0/16:0); PGP(22:6(4Z,7Z,10Z,13Z,16Z,19Z)/18:2(9Z,12Z)); Phosphate; Pyrophosphate; Water

## References
PMID 3027100, PMID 3755721, PMID 3015943, PMID 1721057, PMID 16682971, PMID 16141072